Pathway: Steroid degradation - Bacillus cereus E33L
KEGG pathway bcz00984
Organism: Bacillus cereus E33L (Prokaryotes > Bacteria > Bacilli > Bacillus)
Genes are placed on KEGG's reference pathway by orthology. The organism may not use every step.
Class: Metabolism > Xenobiotics biodegradation and metabolism

Reactions:
3-[(3aS,4S,5R,7aS)-5-Hydroxy-7a-methyl-1-oxooctahydro-1H-inden-4-yl]-3-oxopropanoyl-CoA => Acetyl-CoA + (3aS,4S,5R,7aS)-5-Hydroxy-7a-methyl-1-oxooctahydro-1H-indene-4-carboxyl-CoA. 3-[(3aS,4S,5R,7aS)-5-Hydroxy-7a-methyl-1-oxooctahydro-1H-inden-4-yl]-3-oxopropanoyl-CoA + CoA <=> (3aS,4S,5R,7aS)-5-Hydroxy-7a-methyl-1-oxooctahydro-1H-indene-4-carboxyl-CoA + Acetyl-CoA (R13479, EC 2.3.1.16). Catalysed by acetyl-CoA acyltransferase: acaB (BCE33L4733).
9-Carboxy-6-methyl-3,7-dioxononanoyl-CoA => Acetyl-CoA + 7-Carboxy-4-methyl-5-oxoheptanoyl-CoA. 9-Carboxy-6-methyl-3,7-dioxononanoyl-CoA + CoA <=> 7-Carboxy-4-methyl-5-oxoheptanoyl-CoA + Acetyl-CoA (R13483, EC 2.3.1.16). Catalysed by acetyl-CoA acyltransferase: acaB.
3,24-Dioxocholest-4-en-26-oyl-CoA => Propanoyl-CoA + 3-Oxochol-4-en-24-oyl-CoA. 3,24-Dioxocholest-4-en-26-oyl-CoA + CoA <=> 3-Oxochol-4-en-24-oyl-CoA + Propanoyl-CoA (R13467, EC 2.3.1.16). Catalysed by acetyl-CoA acyltransferase: acaB.
3,22-Dioxochol-4-en-24-oyl-CoA => Acetyl-CoA + 3-Oxopregnene-20-carboxyl-CoA. 3,22-Dioxochol-4-en-24-oyl-CoA + CoA <=> 3-Oxopregnene-20-carboxyl-CoA + Acetyl-CoA (R13471, EC 2.3.1.16). Catalysed by acetyl-CoA acyltransferase: acaB.
